Lactobacillus ingluviei str. Autruche 4 (Tjmoutinho/Lactobacillus): Phenylalanine metabolism
Organism: Limosilactobacillus ingluviei str. Autruche 4
3 reactions and 3 genes.
The model file names no subsystems; reactions are grouped by the subsystem or pathway that their identifiers have in BiGG, VMH, KEGG or MetaCyc, so a group may be only a fragment of its pathway.

reaction | equation | compartment | EC | gene rule | PMID
2-phenylacetamide amidohydrolase | H2O + H+ + 2-Phenylacetamide <-> NH3 + PACT | cytosol | 3.5.1.4 | 1203076_._3_._peg_._1111 | -
acetaldehyde:NAD+ oxidoreductase (CoA-acetylating) | NAD + CoA + Acetaldehyde <-> NADH + Acetyl-CoA + H+ | cytosol | 1.2.1.10 | 1203076_._3_._peg_._1796 | -
(S)-3-hydroxyacyl-CoA:NAD+ oxidoreductase | NAD + 4 H+ + (3S)-3-Hydroxyadipyl-CoA <-> NADH + 3-Oxoadipyl-CoA | cytosol | 1.1.1.157, 1.1.1.35 | 1203076_._3_._peg_._342 or 1203076_._3_._peg_._342 | -